165179.0 (lanl/friendlyNets): Exchange and demand reactions
Organism: Segatella copri
73 reactions.

Boundary reactions, extracellular space, both ways: H+; Adenosine; Fumarate; Succinate; Pb; Deoxyuridine; PPi; Cd2+; Cbl; Inosine; L-Glutamate; Na+; Cytidine; Cu2+; Thymidine; chromate; NH3; K+; Phosphate; Deoxyadenosine; Zn2+; Uridine; D-Glucose; Deoxycytidine; Dulcose; Spermidine; Xylose; L-Aspartate; Deoxyguanosine; Putrescine; Glucuronate; XAN; Deoxyinosine; D-Galacturonate; Galactose; Fe2+; L-Lactate; Guanosine; Cl-; Hg2+; D-Malate; Sulfate; BIOT; Vitamin B12; Uracil; L-Lysine; Adenine; Calomide; Oxalate; Formate; H2O; Mg; fe3; O2; CO2.
Boundary reactions, cytosol, leaves the system: Biomass; glycogen(n-1); S-Adenosyl-4-methylthio-2-oxobutanoate.
Boundary reactions, extracellular space, enters the system: Mn2+; Ciliatine; Folate; Myristic acid; Thiamine phosphate; Gly-Met; GSH; Co2+; Ca2+; CoA; 8-Amino-7-oxononanoate; Heme; 1,2-Diacyl-sn-glycerol dioctadecanoyl; L-Cystine.
Boundary reactions, extracellular space, leaves the system: 7-8-Diaminononanoate.